One subsystem of Path2Models BMID000000142516, a genome-scale metabolic model of Thermus thermophilus JL-18: 2 reactions and 2 genes.
The model assigns no subsystems; reactions are grouped by the KEGG pathway of their KEGG reaction, so a group may be only a fragment of its pathway. Arrows are two-way because the pipeline did not curate directions.

- H(+) + 5-Chloro-2-hydroxymuconic semialdehyde <-> 4-chlorocatechol + dioxygen in the intracellular. R05406 (EC 1.13.11.2), encoded by TtJL18_2431. KEGG R05406.
- H(+) + NADH(2-) + benzene + dioxygen <-> cis-1,2-dihydrobenzene-1,2-diol + NAD(+) in the intracellular. benzene,NADH:oxygene 1,2-oxidoreductase (EC 1.14.12.3), encoded by TtJL18_1939. KEGG R03543.

Subsystem: Chlorocyclohexane and chlorobenzene degradation